Cardiolipin Biosynthesis CL(18:2(9Z,12Z)/22:5(7Z,10Z,13Z,16Z,19Z)/18:1(9Z)/20:4(5Z,8Z,11Z,14Z)) (SMP0296824)

Organism: Mus musculus
Category: Metabolite Pathway / Metabolic

Description
Cardiolipin (CL) is an important component of the inner mitochondrial membrane where it constitutes about 20% of the total lipid composition. It is essential for the optimal function of numerous enzymes that are involved in mitochondrial energy metabolism (Wikipedia). Cardiolipin biosynthesis occurs mainly in the mitochondria, but there also exists an alternative synthesis route for CDP-diacylglycerol that takes place in the endoplasmic reticulum. This second route may supplement this pathway. All membrane-localized enzymes are coloured dark green in the image. First, dihydroxyacetone phosphate (or glycerone phosphate) from glycolysis is used by the cytosolic enzyme glycerol-3-phosphate dehydrogenase [NAD(+)] to synthesize sn-glycerol 3-phosphate. Second, the mitochondrial outer membrane enzyme glycerol-3-phosphate acyltransferase esterifies an acyl-group to the sn-1 position of sn-glycerol 3-phosphate to form 1-acyl-sn-glycerol 3-phosphate (lysophosphatidic acid or LPA). Third, the enzyme 1-acyl-sn-glycerol-3-phosphate acyltransferase converts LPA into phosphatidic acid (PA or 1,2-diacyl-sn-glycerol 3-phosphate) by esterifying an acyl-group to the sn-2 position of the glycerol backbone. PA is then transferred to the inner mitochondrial membrane to continue cardiolipin synthesis. Fourth, magnesium-dependent phosphatidate cytidylyltransferase catalyzes the conversion of PA into CDP-diacylglycerol. Fifth, CDP-diacylglycerol--glycerol-3-phosphate 3-phosphatidyltransferase synthesizes phosphatidylglycerophosphate (PGP). Sixth, phosphatidylglycerophosphatase and protein-tyrosine phosphatase dephosphorylates PGP to form phosphatidylglycerol (PG). Last, cardiolipin synthase catalyzes the synthesis of cardiolipin by transferring a phosphatidyl group from a second CDP-diacylglycerol to PG. It requires a divalent metal cation cofactor.

Reactions among these elements
1. Dihydroxyacetone phosphate + NADH => Glycerol 3-phosphate + NAD; enzyme: Glycerol-3-phosphate dehydrogenase [NAD(+)], cytoplasmic (Gpd1)
2. Linoleoyl-CoA + Glycerol 3-phosphate => Coenzyme A + LysoPA(18:2(9Z,12Z)/0:0); enzyme: Glycerol-3-phosphate acyltransferase (Gpam), glycerol-3-phosphate acyltransferase
3. LysoPA(18:2(9Z,12Z)/0:0) + Clupanodonoyl-CoA => PA(18:2(9Z,12Z)/22:5(7Z,10Z,13Z,16Z,19Z)) + Coenzyme A; enzyme: 1-Acyl-sn-glycerol-3-phosphate acyltransferase epsilon (Agpat5)
4. Cytidine triphosphate + PA(18:2(9Z,12Z)/22:5(7Z,10Z,13Z,16Z,19Z)) => Pyrophosphate + CDP-DG(18:2(9Z,12Z)/22:5(7Z,10Z,13Z,16Z,19Z)); enzyme: Phosphatidate cytidylyltransferase 2 (Cds2)
5. CDP-DG(18:2(9Z,12Z)/22:5(7Z,10Z,13Z,16Z,19Z)) + Glycerol 3-phosphate => PGP(18:2(9Z,12Z)/22:5(7Z,10Z,13Z,16Z,19Z)) + Cytidine monophosphate; enzyme: CDP-diacylglycerol--glycerol-3-phosphate 3-phosphatidyltransferase, mitochondrial (Pgs1)

Proteins
Glycerol-3-phosphate dehydrogenase [NAD(+)], cytoplasmic (Gpd1, P13707); Glycerol-3-phosphate dehydrogenase [NAD(+)], cytoplasmic (Gpd1, Q5DTS5); 1-Acyl-sn-glycerol-3-phosphate acyltransferase epsilon (Agpat5, Q9D1E8); 1-acyl-sn-glycerol-3-phosphate acyltransferase epsilon (Agpat5, Q8CGN6); Phosphatidate cytidylyltransferase 2 (Cds2, Q99L43); Phosphatidate cytidylyltransferase 2 (Cds2, Q6NSU1); CDP-diacylglycerol--glycerol-3-phosphate 3-phosphatidyltransferase, mitochondrial (Pgs1, Q8BHF7); CDP-diacylglycerol--glycerol-3-phosphate 3-phosphatidyltransferase, mitochondrial (Pgs1, Q8R4R7); Phosphatidylglycerophosphatase and protein-tyrosine phosphatase 1 (Ptpmt1, Q66GT5); Phosphatidylglycerophosphatase and protein-tyrosine phosphatase 1 (Ptpmt1, Q9D622); Glycerol-3-phosphate acyltransferase; Cardiolipin synthase

Genes in the diagram
Gpam, Crls1

Metabolites
CDP-DG(18:1(9Z)/20:4(5Z,8Z,11Z,14Z)); CDP-DG(18:2(9Z,12Z)/22:5(7Z,10Z,13Z,16Z,19Z)); Clupanodonoyl-CoA; Coenzyme A; Cytidine monophosphate; Cytidine triphosphate; Dihydroxyacetone phosphate; Glycerol 3-phosphate; Hydrogen Ion; Linoleoyl-CoA; LysoPA(18:2(9Z,12Z)/0:0); NAD; NADH; PA(18:2(9Z,12Z)/22:5(7Z,10Z,13Z,16Z,19Z)); PG(16:0/16:0); PGP(18:2(9Z,12Z)/22:5(7Z,10Z,13Z,16Z,19Z)); Phosphate; Pyrophosphate; Water

References
PMID 3027100, PMID 3755721, PMID 3015943, PMID 1721057, PMID 16682971, PMID 16141072